De Novo Triacylglycerol Biosynthesis TG(22:1(13Z)/18:1(11Z)/18:2(9Z,12Z)) (SMP0172350, PW174019)

Organism: Rattus norvegicus
Category: Metabolite Pathway / Metabolic
Propagated by homology from SMP0023527

Reactions among these elements:
1. Dihydroxyacetone phosphate + NADH => Glycerol 3-phosphate + NAD; catalysed by Glycerol-3-phosphate dehydrogenase [NAD(+)], cytoplasmic
2. Erucoyl-CoA + Glycerol 3-phosphate => Coenzyme A + LysoPA(22:1(13Z)/0:0); catalysed by Glycerol-3-phosphate acyltransferase (Gpat2)
3. LysoPA(22:1(13Z)/0:0) + cis-Vaccenoyl-CoA => Coenzyme A + PA(22:1(13Z)/18:1(11Z)); catalysed by 1-Acyl-sn-glycerol-3-phosphate acyltransferase
4. PA(22:1(13Z)/18:1(11Z)) + Water => DG(22:1(13Z)/18:1(11Z)/0:0) + Phosphate; catalysed by Phosphatidate phosphatase
5. DG(22:1(13Z)/18:1(11Z)/0:0) + Linoleoyl-CoA => TG(22:1(13Z)/18:1(11Z)/18:2(9Z,12Z)) + Coenzyme A; catalysed by Diacylglycerol O-acyltransferase

Proteins:
Glycerol-3-phosphate dehydrogenase [NAD(+)], cytoplasmic (Gpd1, Q5I0F4)

Metabolites:
cis-Vaccenoyl-CoA; Coenzyme A; DG(22:1(13Z)/18:1(11Z)/0:0); Dihydroxyacetone phosphate; Erucoyl-CoA; Glycerol 3-phosphate; Hydrogen Ion; Linoleoyl-CoA; LysoPA(22:1(13Z)/0:0); NAD; NADH; PA(22:1(13Z)/18:1(11Z)); Phosphate; TG(22:1(13Z)/18:1(11Z)/18:2(9Z,12Z)); Water

Summary:
A triglyceride (TG, triacylglycerol, TAG, or triacylglyceride) is an ester derived from glycerol and three fatty acids. Triglycerides are the main constituents of body fat in humans and other animals, as well as vegetable fat. They are also present in the blood to enable the bidirectional transference of adipose fat and blood glucose from the liver, and are a major component of human skin oils. (Wikipedia) De novo biosynthesis of triglycerides is also known as the phosphatidic acid pathway, and it is mainly associated with the liver and adipose tissue. All membrane-localized enzymes are coloured dark green in the image. First, dihydroxyacetone phosphate (or glycerone phosphate) from glycolysis is used by the cytosolic enzyme glycerol-3-phosphate dehydrogenase [NAD(+)] to synthesize sn-glycerol 3-phosphate. Second, the mitochondrial outer membrane enzyme glycerol-3-phosphate acyltransferase esterifies an acyl-group to the sn-1 position of sn-glycerol 3-phosphate to form 1-acyl-sn-glycerol 3-phosphate (lysophosphatidic acid or LPA). The next three steps are localized to the endoplasmic reticulum membrane. The enzyme 1-acyl-sn-glycerol-3-phosphate acyltransferase converts LPA into phosphatidic acid (1,2-diacyl-sn-glycerol 3-phosphate) by esterifying an acyl-group to the sn-2 position of the glycerol backbone. Next, magnesium-dependent phosphatidate phosphatase catalyzes the conversion of phosphatidic acid into diacylglycerol. Last, the enzyme diacylglycerol O-acyltransferase synthesizes triacylglycerol from diacylglycerol and a fatty acyl-CoA.

References:
PMID 15057822, PMID 22673903